One subsystem of blankName (saracardoso/Metabolic_Models), a genome-scale metabolic model of Homo sapiens: 18 reactions and 18 genes.

1. MAR04657, EC 2.3.1.37
   2-amino-3-oxoadipate + H+ -> 5-aminolevulinate + CO2  (mitochondria)
   Genes: ALAS1 or ALAS2 or CPNE7
   Evidence: PMID 7592562 Closed in the default model.

2. MAR04744, EC 4.2.1.24
   2 5-aminolevulinate -> H+ + 2 H2O + porphobilinogen  (cytosol)
   Genes: ALAD
   Evidence: PMID 15144063, 2394940 Closed in the default model.

3. MAR04746, EC 2.5.1.61
   H2O + 4 porphobilinogen -> 4 H+ + hydroxymethylbilane + 4 NH3  (cytosol)
   Genes: HMBS
   Evidence: PMID 1418238

4. MAR04748, EC 4.2.1.75
   hydroxymethylbilane -> H2O + uroporphyrinogen III  (cytosol)
   Genes: UROS
   Evidence: PMID 3138984, 6466301, 7092213

5. MAR04750, EC 4.1.1.37
   4 H+ + uroporphyrinogen III -> 4 CO2 + coproporphyrinogen III  (cytosol)
   Genes: UROD

6. MAR04752, EC 1.3.3.3
   coproporphyrinogen III + 2 H+ + O2 -> 2 CO2 + 2 H2O + protoporphyrinogen IX  (cytosol)
   Genes: CPOX
   Evidence: PMID 11248690, 16176984, 16239244

7. MAR04757, EC 1.3.3.4
   3 O2 + protoporphyrinogen IX -> 3 H2O2 + protoporphyrin  (cytosol)
   Genes: PPOX

8. MAR04770
   coproporphyrin III + 6 H+ <-> coproporphyrinogen III  (cytosol)
   Evidence: PMID 11281297

9. MAR04769
   6 H+ + uroporphyrin I <-> uroporphyrinogen III  (cytosol)
   Evidence: PMID 11281297

10. MAR04771
   H2O + uroporphyrinogen I <-> hydroxymethylbilane  (cytosol)

11. MAR04755, EC 1.3.3.4
   3 O2 + protoporphyrinogen IX -> 3 H2O2 + protoporphyrin  (mitochondria)
   Genes: PPOX
   Evidence: PMID 14535846, 16621625, 9578577

12. MAR04758, EC 4.99.1.1
   Fe2+ [mitochondria] + protoporphyrin [mitochondria] -> 2 H+ [cytosol] + heme [mitochondria]
   Genes: FECH
   Evidence: PMID 11175906, 11215517, 11853551, 11947230, 1624416, 182145, 2310748, 3196293, 3702737, 406931, 6425295, 7309736, 8818224, 9712849, 9808757 Closed in the default model.

13. MAR04764, EC 1.3.1.24
   biliverdin + H+ + NADH -> bilirubin + NAD+  (cytosol)
   Genes: BLVRB or BLVRA

14. MAR04772, EC 4.1.1.37
   4 H+ + uroporphyrinogen I -> 4 CO2 + coproporphyrinogen I  (cytosol)
   Genes: UROD
   Evidence: PMID 17360334

15. MAR04773
   coproporphyrin I + 6 H+ <-> coproporphyrinogen I  (cytosol)
   Evidence: PMID 11281297

16. MAR08634, EC 1.5.1.30, 1.3.1.24
   biliverdin + H+ + NADPH -> bilirubin + NADP+  (cytosol)
   Genes: BLVRB or BLVRA

17. MAR03991, EC 1.16.3.1
   4 Fe2+ + 4 H+ + O2 -> 4 Fe3+ + 2 H2O  (extracellular)
   Genes: CP or HPS3 or FXN or FTH1 or FTMT
   Evidence: PMID 16405854, 2154449, 9162052, 9722559

18. MAR06395, EC 1.-.-.-
   ascorbate + 2 Fe3+ -> dehydroascorbic acid + 2 Fe2+ + 2 H+  (extracellular)
   Genes: CYBRD1 Closed in the default model.

Genes: CP, HPS3, FXN, FTH1, FTMT, ALAS1, ALAS2, CPNE7, ALAD, HMBS, UROS, UROD, CPOX, PPOX, FECH, BLVRB, BLVRA, CYBRD1

Subsystem: Porphyrin metabolism